Riboflavin metabolism in Gardnerella pickettii JCP7659
Subsystem of 1261059.4 (emmamglass/bacterialvaginosis_interactions), a genome-scale metabolic model of Gardnerella pickettii JCP7659. It holds 5 reactions and 4 genes.
The model file names no subsystems; reactions are grouped by the subsystem or pathway that their identifiers have in BiGG, VMH, KEGG or MetaCyc, so a group may be only a fragment of its pathway.
Identifiers like lbw:C3V36_08805 are KEGG genes, often of other species, which seem to stand in for this genome's matching genes.

1. 5-amino-6-(5-phosphoribitylamino)uracil phosphatase (rxn31834_c), EC 3.1.3.-, 3.1.3.104
   5-Amino-6--5-phosphoribitylaminouracil + H2O -> 4--1-D-Ribitylamino-5-aminouracil + Phosphate  (cytosol)
   Genes: lbw:C3V36_08805

2. Fad Pyrophosphatase (rxn33436_c), EC 3.6.1.18, 3.6.1.9
   H2O + FAD -> AMP + FMN + 2 H+  (cytosol)

3. ATP:riboflavin 5'-phosphotransferase (rxn32424_c), EC 2.7.1.26
   Riboflavin + ATP <-> FMN + ADP  (cytosol)
   Genes: pra:PALO_10240 or gvg:HMPREF0421_20346 or sbr:SY1_23010

4. Fmn Hydrolase (rxn38689_c), EC 3.1.3.-, 3.1.3.102, 3.1.3.2
   H2O + FMN -> Phosphate + H+ + Riboflavin  (cytosol)
   Genes: pra:PALO_10240

5. ATP:FMN adenylyltransferase (rxn33129_c), EC 2.7.7.2
   ATP + FMN -> FAD + PPi  (cytosol)
   Genes: gvg:HMPREF0421_20346 or sbr:SY1_23010